Lysine metabolism in Escherichia coli P0302308 11
Subsystem of AGORA2 Escherichia coli P0302308 11, a genome-scale metabolic model of Escherichia coli P0302308 11, version 2.01. It holds 15 reactions and 13 genes.

1. 4-hydroxy-tetrahydrodipicolinate synthase (4HTHDS)
   L-Aspartate 4-semialdehyde + Pyruvate ⇌ 4-hydroxy-tetrahydrodipicolinate + H2O + H+  (cytosol)
   Genes: 1116159.3.2767.peg

2. 4-hydroxy-tetrahydrodipicolinate reductase (4HTHDR)
   4-hydroxy-tetrahydrodipicolinate + H+ + NADH ⇌ H2O + NAD+ + 2,3,4,5-Tetrahydrodipicolinate  (cytosol)
   Genes: 1116159.3.22.peg

3. tetrahydrodipicolinate succinylase (THDPS), EC 2.3.1.117
   H2O + Succinyl-CoA + 2,3,4,5-Tetrahydrodipicolinate → CoA + N-Succinyl-2-L-amino-6-oxoheptanedioate  (cytosol)
   Genes: 1116159.3.183.peg

4. succinyldiaminopimelate transaminase (SDPTA), EC 2.6.1.17
   2-Oxoglutarate + N-Succinyl-LL-2,6-diaminoheptanedioate ⇌ L-glutamate + N-Succinyl-2-L-amino-6-oxoheptanedioate  (cytosol)
   Genes: 1116159.3.3723_8.peg

5. 5-aminopentanoate:2-oxoglutarate aminotransferase (APTNAT), EC 2.6.1.48
   5-Aminopentanoate + 2-Oxoglutarate ⇌ L-glutamate + 5-Oxopentanoate  (cytosol)

6. glutarate-semialdehyde:NAD+ oxidoreductase (OXPTNDH), EC 1.2.1.20
   H2O + NAD+ + 5-Oxopentanoate ⇌ Glutarate + 2 H+ + NADH  (cytosol)

7. glutaryl-CoA synthetase (GLCOAS), EC 6.2.1.6
   ATP + CoA + Glutarate → ADP + glutaryl-CoA(5-) + phosphate  (cytosol)

8. N-acetyl-L,L-diaminopimelate deacetylase (DAPDA), EC 3.5.1.47
   H2O + N6-Acetyl-LL-2,6-diaminoheptanedioate ⇌ LL-2,6-Diaminoheptanedioate + Acetate  (cytosol)
   Genes: 1116159.3.4229_17.peg

9. diaminopimelate epimerase (DAPE), EC 5.1.1.7
   LL-2,6-Diaminoheptanedioate ⇌ meso-2,6-Diaminoheptanedioate  (cytosol)
   Genes: ECP030230811_RS21395

10. diaminopimelate decarboxylase (DAPDC), EC 4.1.1.20
   meso-2,6-Diaminoheptanedioate + H+ → CO2 + L-lysine  (cytosol)
   Genes: 1116159.3.2423_21.peg or 1116159.3.3694_22.peg

11. Lysine 2,3-aminomutase (EC 5.4.3.2) (LYSAM)
   L-lysine ⇌ (3S)-3,6-Diaminohexanoate  (cytosol)
   Genes: ECP030230811_RS25135 or ECP030230811_RS23315

12. lysine decarboxylase (LYSDC), EC 4.1.1.18
   H+ + L-lysine → 1,5-Diaminopentane + CO2  (cytosol)
   Genes: ECP030230811_RS23180 or ECP030230811_RS01000

13. Cadaverine aminotranferase (DAPAT)
   1,5-Diaminopentane + 2-Oxoglutarate → L-glutamate + H2O + H+ + Piperideine  (cytosol)

14. Piperideine dehydrogenase (PPRDNDH), EC 1.5.1
   2 H2O + NAD+ + Piperideine → 5-Aminopentanoate + H+ + NADH  (cytosol)

15. succinyl-diaminopimelate desuccinylase (SDPDS), EC 3.5.1.18
   H2O + N-Succinyl-LL-2,6-diaminoheptanedioate → LL-2,6-Diaminoheptanedioate + Succinate  (cytosol)
   Genes: 1116159.3.2758.peg

Genes: 1116159.3.22.peg, 1116159.3.2767.peg, 1116159.3.4229_17.peg, 1116159.3.2423_21.peg, 1116159.3.3694_22.peg, ECP030230811_RS21395, ECP030230811_RS25135, ECP030230811_RS23315, ECP030230811_RS23180, ECP030230811_RS01000, 1116159.3.2758.peg, 1116159.3.3723_8.peg, 1116159.3.183.peg